Cardiolipin Biosynthesis CL(18:2(9Z,12Z)/20:5(5Z,8Z,11Z,14Z,17Z)/18:2(9Z,12Z)/20:5(5Z,8Z,11Z,14Z,17Z)) (SMP0218379)

Organism: Homo sapiens
Category: Metabolic

Description
Cardiolipin (CL) is an important component of the inner mitochondrial membrane where it constitutes about 20% of the total lipid composition. It is essential for the optimal function of numerous enzymes that are involved in mitochondrial energy metabolism (Wikipedia). Cardiolipin biosynthesis occurs mainly in the mitochondria, but there also exists an alternative synthesis route for CDP-diacylglycerol that takes place in the endoplasmic reticulum. This second route may supplement this pathway. All membrane-localized enzymes are coloured dark green in the image. First, dihydroxyacetone phosphate (or glycerone phosphate) from glycolysis is used by the cytosolic enzyme glycerol-3-phosphate dehydrogenase [NAD(+)] to synthesize sn-glycerol 3-phosphate. Second, the mitochondrial outer membrane enzyme glycerol-3-phosphate acyltransferase esterifies an acyl-group to the sn-1 position of sn-glycerol 3-phosphate to form 1-acyl-sn-glycerol 3-phosphate (lysophosphatidic acid or LPA). Third, the enzyme 1-acyl-sn-glycerol-3-phosphate acyltransferase converts LPA into phosphatidic acid (PA or 1,2-diacyl-sn-glycerol 3-phosphate) by esterifying an acyl-group to the sn-2 position of the glycerol backbone. PA is then transferred to the inner mitochondrial membrane to continue cardiolipin synthesis. Fourth, magnesium-dependent phosphatidate cytidylyltransferase catalyzes the conversion of PA into CDP-diacylglycerol. Fifth, CDP-diacylglycerol--glycerol-3-phosphate 3-phosphatidyltransferase synthesizes phosphatidylglycerophosphate (PGP). Sixth, phosphatidylglycerophosphatase and protein-tyrosine phosphatase dephosphorylates PGP to form phosphatidylglycerol (PG). Last, cardiolipin synthase catalyzes the synthesis of cardiolipin by transferring a phosphatidyl group from a second CDP-diacylglycerol to PG. It requires a divalent metal cation cofactor.

References
PMID 16678169, PMID 21173190, PMID 22409430, PMID 16460752, PMID 24549054, PMID 7772607, PMID 14702039, PMID 17974005